# Biosynthesis of secondary metabolites - Filimonas lacunae (part 3 of 3)
KEGG pathway fln01110
Organism: Filimonas lacunae (Prokaryotes > Bacteria > Bacteroidota > Filimonas)
Genes are placed on KEGG's reference pathway by orthology. The organism may not use every step.

## Further reactions
* 1,2-Diacyl-sn-glycerol <=> Phosphatidate. ATP + 1,2-Diacyl-sn-glycerol <=> ADP + Phosphatidate (R02240, EC 2.7.1.107). Catalysed by diacylglycerol kinase (ATP): FLA_3864; diacylglycerol kinase (ATP): FLA_5865.
* Phosphatidylethanolamine <=> 1,2-Diacyl-sn-glycerol. Phosphatidylethanolamine + H2O <=> 1,2-Diacyl-sn-glycerol + Ethanolamine phosphate (R02052, EC 3.1.4.3). Catalysed by phospholipase C: FLA_3819.
* ADP <=> ATP. ATP + NDP <=> ADP + Nucleoside triphosphate (R00331, EC 2.7.4.6). Catalysed by nucleoside-diphosphate kinase: FLA_4134.
* L-Ornithine <=> L-Glutamate 5-semialdehyde. L-Ornithine + 2-Oxoglutarate <=> L-Glutamate 5-semialdehyde + L-Glutamate (R00667, EC 2.6.1.13). Catalysed by ornithine--oxo-acid transaminase: FLA_4271.
* L-Glutamate 5-semialdehyde <=> L-Glutamyl 5-phosphate. L-Glutamate 5-semialdehyde + Orthophosphate + NADP+ <=> L-Glutamyl 5-phosphate + NADPH + H+ (R03313, EC 1.2.1.41). Catalysed by glutamate-5-semialdehyde dehydrogenase: FLA_1607.
* N-Acetyl-L-glutamate 5-semialdehyde <=> N-Acetyl-L-glutamate 5-phosphate. N-Acetyl-L-glutamate 5-semialdehyde + Orthophosphate + NADP+ <=> N-Acetyl-L-glutamate 5-phosphate + NADPH + H+ (R03443, EC 1.2.1.38). Catalysed by N-acetyl-gamma-glutamyl-phosphate reductase: FLA_5679.
* sn-Glycerol 3-phosphate <=> Glycerone phosphate. sn-Glycerol 3-phosphate + NAD+ <=> Glycerone phosphate + NADH + H+ (R00842, EC 1.1.1.94). Catalysed by glycerol-3-phosphate dehydrogenase (NAD(P)+): FLA_6318.
* sn-Glycerol 3-phosphate <=> Glycerone phosphate. sn-Glycerol 3-phosphate + NADP+ <=> Glycerone phosphate + NADPH + H+ (R00844, EC 1.1.1.94). Catalysed by glycerol-3-phosphate dehydrogenase (NAD(P)+): FLA_6318.
* sn-Glycerol 3-phosphate <=> Glycerone phosphate. sn-Glycerol 3-phosphate + FAD <=> Glycerone phosphate + FADH2 (R00848, EC 1.1.5.3). Catalysed by glycerol-3-phosphate dehydrogenase: FLA_1449.
* sn-Glycerol 3-phosphate <=> 1-Acyl-sn-glycerol 3-phosphate. Acyl phosphate + sn-Glycerol 3-phosphate <=> 1-Acyl-sn-glycerol 3-phosphate + Orthophosphate (R12241, EC 2.3.1.275). Catalysed by acyl phosphate:glycerol-3-phosphate acyltransferase: FLA_1706.
* D-Ribulose 5-phosphate <=> D-Xylulose 5-phosphate (R01529, EC 5.1.3.1). Catalysed by ribulose-phosphate 3-epimerase: FLA_1239.
* 2-Polyprenyl-6-methoxy-1,4-benzoquinone <=> 2-Polyprenyl-3-methyl-6-methoxy-1,4-benzoquinone. 2-Polyprenyl-6-methoxy-1,4-benzoquinone + S-Adenosyl-L-methionine <=> 2-Polyprenyl-3-methyl-6-methoxy-1,4-benzoquinone + S-Adenosyl-L-homocysteine (R08774). Catalysed by demethylmenaquinone methyltransferase / 2-methoxy-6-polyprenyl-1,4-benzoquinol methylase: FLA_6381.
* D-Fructose 6-phosphate <=> D-Fructose 1,6-bisphosphate. ATP + D-Fructose 6-phosphate <=> ADP + D-Fructose 1,6-bisphosphate (R00756, EC 2.7.1.11). Catalysed by 6-phosphofructokinase 1: FLA_1211; 6-phosphofructokinase 2: FLA_2886.
* D-Fructose 1,6-bisphosphate <=> Glycerone phosphate + D-Glyceraldehyde 3-phosphate (R01068, EC 4.1.2.13). Catalysed by fructose-bisphosphate aldolase, class II: FLA_1770; fructose-bisphosphate aldolase, class I: FLA_0788.
* D-Glyceraldehyde 3-phosphate <=> Glycerone phosphate (R01015, EC 5.3.1.1). Catalysed by triosephosphate isomerase (TIM): FLA_2263.
* D-Glyceraldehyde 3-phosphate <=> 3-Phospho-D-glyceroyl phosphate. D-Glyceraldehyde 3-phosphate + Orthophosphate + NAD+ <=> 3-Phospho-D-glyceroyl phosphate + NADH + H+ (R01061, EC 1.2.1.12). Catalysed by glyceraldehyde 3-phosphate dehydrogenase (phosphorylating): FLA_0238, FLA_0645.
* D-Glyceraldehyde 3-phosphate + D-Fructose 6-phosphate <=> D-Erythrose 4-phosphate + D-Xylulose 5-phosphate. D-Fructose 6-phosphate + D-Glyceraldehyde 3-phosphate <=> D-Erythrose 4-phosphate + D-Xylulose 5-phosphate (R01067, EC 2.2.1.1). Catalysed by transketolase: FLA_5067, FLA_5308.
* D-Glyceraldehyde 3-phosphate + Sedoheptulose 7-phosphate <=> D-Xylulose 5-phosphate + D-Ribose 5-phosphate. Sedoheptulose 7-phosphate + D-Glyceraldehyde 3-phosphate <=> D-Ribose 5-phosphate + D-Xylulose 5-phosphate (R01641, EC 2.2.1.1). Catalysed by transketolase: FLA_5067, FLA_5308.
* D-Ribose 5-phosphate <=> 5-Phospho-alpha-D-ribose 1-diphosphate. ATP + D-Ribose 5-phosphate <=> AMP + 5-Phospho-alpha-D-ribose 1-diphosphate (R01049, EC 2.7.6.1). Catalysed by ribose-phosphate pyrophosphokinase: FLA_4781.
* D-Ribose 5-phosphate <=> D-Ribulose 5-phosphate (R01056, EC 5.3.1.6). Catalysed by ribose 5-phosphate isomerase A: FLA_1486, FLA_5822; ribose 5-phosphate isomerase B: FLA_5886.
* D-Glyceraldehyde 3-phosphate + Sedoheptulose 7-phosphate <=> D-Erythrose 4-phosphate + D-Fructose 6-phosphate. Sedoheptulose 7-phosphate + D-Glyceraldehyde 3-phosphate <=> D-Erythrose 4-phosphate + D-Fructose 6-phosphate (R08575, EC 2.2.1.2). Catalysed by transaldolase: FLA_4212.
* D-Fructose 6-phosphate <=> D-Fructose 1,6-bisphosphate. D-Fructose 1,6-bisphosphate + H2O <=> D-Fructose 6-phosphate + Orthophosphate (R00762, EC 3.1.3.11). Catalysed by fructose-1,6-bisphosphatase I: FLA_0614, FLA_1711.
* 2-Oxoadipate <=> Glutaryl-CoA. 2-Oxoadipate + CoA + NAD+ <=> Glutaryl-CoA + CO2 + NADH + H+ (R01933, EC 1.2.1.-). Catalysed by dihydrolipoyl dehydrogenase: FLA_0615; 2-oxoglutarate dehydrogenase E2 component (dihydrolipoamide succinyltransferase): FLA_0573, FLA_0593.
* Glutaryl-CoA <=> Crotonoyl-CoA. Glutaryl-CoA + Electron-transferring flavoprotein <=> Crotonoyl-CoA + Reduced electron-transferring flavoprotein + CO2 (R02488, EC 1.3.8.6). Catalysed by glutaryl-CoA dehydrogenase: FLA_3846, FLA_4431.
* Deacetylcephalosporin C <=> Cephalosporin C. Cephalosporin C + H2O <=> Deacetylcephalosporin C + Acetate (R03062, EC 3.1.1.41). Catalysed by cephalosporin-C deacetylase: FLA_1343.
* Indole <=> L-Tryptophan. L-Serine + Indole <=> L-Tryptophan + H2O (R00674, EC 4.2.1.20). Catalysed by tryptophan synthase alpha chain: FLA_4188; tryptophan synthase beta chain: FLA_4189.
* L-Arginine <=> L-Citrulline. L-Arginine + H2O <=> L-Citrulline + Ammonia (R00552, EC 3.5.3.6). Catalysed by arginine deiminase: FLA_4109.
* L-Arginine <=> Agmatine. L-Arginine <=> Agmatine + CO2 (R00566, EC 4.1.1.19). Catalysed by arginine decarboxylase: FLA_2353.
* Agmatine <=> Putrescine. Agmatine + H2O <=> Putrescine + Urea (R01157, EC 3.5.3.11). Catalysed by agmatinase: FLA_3885.
* Agmatine <=> N-Carbamoylputrescine. Agmatine + H2O <=> N-Carbamoylputrescine + Ammonia (R01416, EC 3.5.3.12). Catalysed by agmatine deiminase: FLA_3878.
* Prephenate <=> 3-(4-Hydroxyphenyl)pyruvate. Prephenate + NAD+ <=> 3-(4-Hydroxyphenyl)pyruvate + CO2 + NADH + H+ (R01728, EC 1.3.1.12). Catalysed by prephenate dehydrogenase: FLA_4513.
* Isocitrate <=> Oxalosuccinate. Isocitrate + NADP+ <=> Oxalosuccinate + NADPH + H+ (R01899, EC 1.1.1.42). Catalysed by isocitrate dehydrogenase: FLA_4323, FLA_6172.
* Oxalosuccinate <=> 2-Oxoglutarate. Oxalosuccinate <=> 2-Oxoglutarate + CO2 (R00268, EC 1.1.1.42). Catalysed by isocitrate dehydrogenase: FLA_4323, FLA_6172.
* (S)-Malate <=> Oxaloacetate. (S)-Malate + Quinone <=> Oxaloacetate + Hydroquinone (R00361, EC 1.1.5.4). Catalysed by malate dehydrogenase (quinone): FLA_2054.
* (S)-Malate <=> Fumarate. (S)-Malate <=> Fumarate + H2O (R01082, EC 4.2.1.2). Catalysed by fumarate hydratase, class II: FLA_5039.
* D-Glucose 1-phosphate <=> alpha-D-Glucose 6-phosphate (R00959, EC 5.4.2.2). Catalysed by phosphoglucomutase: FLA_3554.
* alpha-D-Glucose 6-phosphate <=> beta-D-Glucose 6-phosphate (R02739, EC 5.3.1.9). Catalysed by glucose-6-phosphate isomerase: FLA_2417.
* beta-D-Glucose 6-phosphate <=> D-Glucono-1,5-lactone 6-phosphate. beta-D-Glucose 6-phosphate + NADP+ <=> D-Glucono-1,5-lactone 6-phosphate + NADPH + H+ (R02736, EC 1.1.1.363, 1.1.1.49). Catalysed by glucose-6-phosphate 1-dehydrogenase: FLA_5911.
* D-Glucono-1,5-lactone 6-phosphate <=> 6-Phospho-D-gluconate. D-Glucono-1,5-lactone 6-phosphate + H2O <=> 6-Phospho-D-gluconate (R02035, EC 3.1.1.31). Catalysed by 6-phosphogluconolactonase: FLA_5912; 6-phosphogluconolactonase: FLA_4577.
* 6-Phospho-D-gluconate <=> D-Ribulose 5-phosphate. 6-Phospho-D-gluconate + NADP+ <=> D-Ribulose 5-phosphate + CO2 + NADPH + H+ (R01528, EC 1.1.1.44). Catalysed by 6-phosphogluconate dehydrogenase: FLA_5910.
* 6-Phospho-D-gluconate <=> D-Ribulose 5-phosphate. 6-Phospho-D-gluconate + NAD+ <=> D-Ribulose 5-phosphate + CO2 + NADH + H+ (R10221, EC 1.1.1.343). Catalysed by 6-phosphogluconate dehydrogenase: FLA_5910.
* beta-D-Glucose 6-phosphate <=> D-Glucono-1,5-lactone 6-phosphate. beta-D-Glucose 6-phosphate + NAD+ <=> D-Glucono-1,5-lactone 6-phosphate + NADH + H+ (R10907, EC 1.1.1.363). Catalysed by glucose-6-phosphate 1-dehydrogenase: FLA_5911.
* alpha-D-Glucose 6-phosphate <=> beta-D-Fructose 6-phosphate (R02740, EC 5.3.1.9). Catalysed by glucose-6-phosphate isomerase: FLA_2417.
* alpha-D-Glucose 6-phosphate <=> D-Fructose 6-phosphate (R13199, EC 5.3.1.9). Catalysed by glucose-6-phosphate isomerase: FLA_2417.
* D-Glucose 1-phosphate <=> D-Glucose 6-phosphate (R08639, EC 5.4.2.2). Catalysed by phosphoglucomutase: FLA_3554.
* D-Glucose 6-phosphate <=> D-Glucose. ATP + D-Glucose <=> ADP + D-Glucose 6-phosphate (R00299, EC 2.7.1.2). Catalysed by glucokinase: FLA_5659; glucokinase: FLA_4144.
* D-Glucose <=> D-Glucono-1,5-lactone. D-Glucose + Quinone <=> D-Glucono-1,5-lactone + Hydroquinone (R00305, EC 1.1.5.9). Catalysed by glucose dehydrogenase: FLA_1894.
* D-Gluconic acid <=> 6-Phospho-D-gluconate. ATP + D-Gluconic acid <=> ADP + 6-Phospho-D-gluconate (R01737, EC 2.7.1.12). Catalysed by gluconokinase: FLA_2801.
* D-Glucose 6-phosphate <=> D-Fructose 6-phosphate (R00771, EC 5.3.1.9). Catalysed by glucose-6-phosphate isomerase: FLA_2417.
* D-Glucose 6-phosphate <=> 1D-myo-Inositol 3-phosphate (R07324, EC 5.5.1.4). Catalysed by myo-inositol-1-phosphate synthase: FLA_4767.
* 1D-myo-Inositol 3-phosphate <=> myo-Inositol. 1D-myo-Inositol 3-phosphate + H2O <=> myo-Inositol + Orthophosphate (R01187, EC 3.1.3.25). Catalysed by myo-inositol-1(or 4)-monophosphatase: FLA_5697.
* Starch <=> D-Glucose 1-phosphate. Starch + Orthophosphate <=> Amylose + D-Glucose 1-phosphate (R02111, EC 2.4.1.1). Catalysed by glycogen phosphorylase: FLA_4327; 4-alpha-glucanotransferase: FLA_4078.
* Starch <=> Maltose + Dextrin. Starch <=> Dextrin + Maltose (R02112, EC 3.2.1.1). Catalysed by alpha-amylase: FLA_4579.
* Maltodextrin <=> Maltose. Maltodextrin + H2O <=> Maltose (R11262, EC 3.2.1.1). Catalysed by alpha-amylase: FLA_4579.
* alpha,alpha-Trehalose <=> D-Glucose. alpha,alpha-Trehalose + H2O <=> 2 D-Glucose (R00010, EC 3.2.1.28). Catalysed by alpha,alpha-trehalase: FLA_6120.
* L-Homoserine <=> O-Succinyl-L-homoserine. Succinyl-CoA + L-Homoserine <=> CoA + O-Succinyl-L-homoserine (R01777, EC 2.3.1.46). Catalysed by homoserine O-acetyltransferase/O-succinyltransferase: FLA_4855.
* Succinate <=> Succinyl-CoA. ATP + Succinate + CoA <=> ADP + Orthophosphate + Succinyl-CoA (R00405, EC 6.2.1.5). Catalysed by succinyl-CoA synthetase alpha subunit: FLA_4805; succinyl-CoA synthetase beta subunit: FLA_4497.
* Succinate <=> Fumarate. Quinone + Succinate <=> Hydroquinone + Fumarate (R02164, EC 1.3.5.1). Catalysed by succinate dehydrogenase flavoprotein subunit: FLA_0397; succinate dehydrogenase iron-sulfur subunit: FLA_0396; succinate dehydrogenase cytochrome b subunit: FLA_0398.
* Succinate <=> Succinyl-CoA. Succinyl-CoA + Acetate <=> Acetyl-CoA + Succinate (R10343, EC 2.8.3.18). Catalysed by succinyl-CoA:acetate CoA-transferase: FLA_2108.
* L-Threonine <=> Glycine. L-Threonine <=> Glycine + Acetaldehyde (R00751, EC 4.1.2.48). Catalysed by threonine aldolase: FLA_1469, FLA_2416.
* L-Threonine <=> 2-Oxobutanoate. L-Threonine <=> 2-Oxobutanoate + Ammonia (R00996, EC 4.3.1.19). Catalysed by threonine dehydratase: FLA_4567.
* beta-Citronellol <=> (R)-(+)-Citronellal. beta-Citronellol + NAD+ <=> (R)-(+)-Citronellal + NADH + H+ (R10125, EC 1.1.1.-). Catalysed by citronellol/citronellal dehydrogenase: FLA_5926.
* Links Echinenone and 3'-Hydroxyechinenone. Echinenone + 2 Reduced ferredoxin + H+ + Oxygen <=> 3'-Hydroxyechinenone + 2 Oxidized ferredoxin + H2O (R07561, EC 1.14.15.24). Catalysed by beta-carotene 3-hydroxylase: FLA_3500.
* Links 3'-Hydroxyechinenone and Adonixanthin. 3'-Hydroxyechinenone + 2 Reduced ferredoxin + H+ + Oxygen <=> Adonixanthin + 2 Oxidized ferredoxin + H2O (R07569, EC 1.14.15.24). Catalysed by beta-carotene 3-hydroxylase: FLA_3500.
* Echinenone <=> 3-Hydroxyechinenone. Echinenone + 2 Reduced ferredoxin + H+ + Oxygen <=> 3-Hydroxyechinenone + 2 Oxidized ferredoxin + H2O (R07562, EC 1.14.15.24). Catalysed by beta-carotene 3-hydroxylase: FLA_3500.
* 3-Hydroxyechinenone <=> Adonixanthin. 3-Hydroxyechinenone + 2 Reduced ferredoxin + H+ + Oxygen <=> Adonixanthin + 2 Oxidized ferredoxin + H2O (R07570, EC 1.14.15.24). Catalysed by beta-carotene 3-hydroxylase: FLA_3500.
* Penicillin <=> 6-Aminopenicillanate. Penicillin + H2O <=> Carboxylate + 6-Aminopenicillanate (R02170, EC 3.5.1.11). Catalysed by penicillin G amidase: FLA_4239.
* Penicillin <=> Penicilloic acid. Penicillin + H2O <=> Penicilloic acid (R06363, EC 3.5.2.6). Catalysed by beta-lactamase class A: FLA_0770.
* Fe-coproporphyrin III <=> Coproporphyrin III. Fe-coproporphyrin III + 2 H+ <=> Coproporphyrin III + Fe2+ (R11329, EC 4.99.1.9). Catalysed by protoporphyrin/coproporphyrin ferrochelatase: FLA_5089.
* Aminofructose 6-phosphate <=> Iminoerythrose 4-phosphate. Aminofructose 6-phosphate + D-Ribose 5-phosphate <=> Iminoerythrose 4-phosphate + Sedoheptulose 7-phosphate (R06590, EC 2.2.1.1). Catalysed by transketolase: FLA_5067, FLA_5308.
* AMP <=> ADP. ATP + AMP <=> 2 ADP (R00127, EC 2.7.4.3). Catalysed by adenylate kinase: FLA_5616.
* IMP <=> 1-(5'-Phosphoribosyl)-5-formamido-4-imidazolecarboxamide. IMP + H2O <=> 1-(5'-Phosphoribosyl)-5-formamido-4-imidazolecarboxamide (R01127, EC 3.5.4.10). Catalysed by phosphoribosylaminoimidazolecarboxamide formyltransferase / IMP cyclohydrolase: FLA_5376.
* IMP <=> Xanthosine 5'-phosphate. IMP + NAD+ + H2O <=> Xanthosine 5'-phosphate + NADH + H+ (R01130, EC 1.1.1.205). Catalysed by IMP dehydrogenase: FLA_4803.
* Xanthosine 5'-phosphate <=> Xanthine. Xanthosine 5'-phosphate + Diphosphate <=> Xanthine + 5-Phospho-alpha-D-ribose 1-diphosphate (R02142, EC 2.4.2.8). Catalysed by hypoxanthine phosphoribosyltransferase: FLA_4627.
* Xanthosine 5'-phosphate <=> Xanthosine. Xanthosine 5'-phosphate + H2O <=> Xanthosine + Orthophosphate (R02719, EC 3.1.3.5). Catalysed by 5'-nucleotidase: FLA_6448; 5'/3'-nucleotidase: FLA_0557, FLA_2065.
* Xanthosine <=> Xanthine. Xanthosine + Orthophosphate <=> Xanthine + alpha-D-Ribose 1-phosphate (R02297, EC 2.4.2.1). Catalysed by purine-nucleoside phosphorylase: FLA_4495.
* L-Asparagine <=> L-Aspartate. L-Asparagine + H2O <=> L-Aspartate + Ammonia (R00485, EC 3.5.1.1). Catalysed by L-asparaginase / beta-aspartyl-peptidase: FLA_4533, FLA_4607.
* Sulfate <=> Adenylyl sulfate. ATP + Sulfate <=> Diphosphate + Adenylyl sulfate (R00529, EC 2.7.7.4). Catalysed by sulfate adenylyltransferase subunit 1: FLA_4851; sulfate adenylyltransferase subunit 2: FLA_4852.
* L-Asparagine <=> L-Aspartate. ATP + L-Aspartate + L-Glutamine + H2O <=> AMP + Diphosphate + L-Asparagine + L-Glutamate (R00578, EC 6.3.5.4). Catalysed by asparagine synthase (glutamine-hydrolysing): FLA_4717.
* N-Acetylornithine <=> L-Ornithine. N-Acetylornithine + H2O <=> Acetate + L-Ornithine (R00669, EC 3.5.1.16). Catalysed by acetylornithine deacetylase: FLA_5675.
* Ethanol <=> Acetaldehyde. Ethanol + NADP+ <=> Acetaldehyde + NADPH + H+ (R00746, EC 1.1.1.2). Catalysed by alcohol dehydrogenase (NADP+): FLA_3852.
* Ethanol <=> Acetaldehyde. Ethanol + NAD+ <=> Acetaldehyde + NADH + H+ (R00754, EC 1.1.1.1). Catalysed by alcohol dehydrogenase, propanol-preferring: FLA_2878.
* 5-Phosphoribosylamine <=> 5-Phospho-alpha-D-ribose 1-diphosphate. 5-Phosphoribosylamine + Diphosphate + L-Glutamate <=> L-Glutamine + 5-Phospho-alpha-D-ribose 1-diphosphate + H2O (R01072, EC 2.4.2.14). Catalysed by amidophosphoribosyltransferase: FLA_5420.
* L-Leucine <=> 4-Methyl-2-oxopentanoate. L-Leucine + 2-Oxoglutarate <=> 4-Methyl-2-oxopentanoate + L-Glutamate (R01090, EC 2.6.1.42). Catalysed by branched-chain amino acid aminotransferase: FLA_0120.
* Butanoyl-CoA <=> Crotonoyl-CoA. Butanoyl-CoA + NAD+ <=> Crotonoyl-CoA + NADH + H+ (R01171, EC 1.3.1.44). Catalysed by enoyl-[acyl-carrier protein] reductase / trans-2-enoyl-CoA reductase (NAD+): FLA_3939.
* alpha-D-Glucose <=> beta-D-Glucose (R01602, EC 5.1.3.3). Catalysed by aldose 1-epimerase: FLA_2081, FLA_2687, FLA_5250.
* beta-D-Glucose <=> beta-D-Glucose 6-phosphate. ATP + beta-D-Glucose <=> ADP + beta-D-Glucose 6-phosphate (R01600, EC 2.7.1.2). Catalysed by glucokinase: FLA_5659; glucokinase: FLA_4144.
* alpha-D-Glucose <=> alpha-D-Glucose 6-phosphate. ATP + alpha-D-Glucose <=> ADP + alpha-D-Glucose 6-phosphate (R01786, EC 2.7.1.2). Catalysed by glucokinase: FLA_5659; glucokinase: FLA_4144.
* N-Acetylornithine <=> N-Acetyl-L-glutamate 5-semialdehyde. N-Acetylornithine + 2-Oxoglutarate <=> N-Acetyl-L-glutamate 5-semialdehyde + L-Glutamate (R02283, EC 2.6.1.11). Catalysed by acetylornithine/N-succinyldiaminopimelate aminotransferase: FLA_5678.
* Prunasin <=> Mandelonitrile. Prunasin + H2O <=> Mandelonitrile + D-Glucose (R02558, EC 3.2.1.21). Catalysed by beta-glucosidase: FLA_0319, FLA_2579, FLA_2587, FLA_2820, FLA_2838, FLA_3479, FLA_4838, FLA_4946, FLA_5530; beta-glucosidase: FLA_4207.
* Prunasin <=> Amygdalin. Prunasin + D-Glucose <=> Amygdalin + H2O (R02985, EC 3.2.1.21). Catalysed by beta-glucosidase: FLA_0319, FLA_2579, FLA_2587, FLA_2820, FLA_2838, FLA_3479, FLA_4838, FLA_4946, FLA_5530; beta-glucosidase: FLA_4207.
* (S)-3-Hydroxybutanoyl-CoA <=> Crotonoyl-CoA. (S)-3-Hydroxybutanoyl-CoA <=> Crotonoyl-CoA + H2O (R03026, EC 4.2.1.150). Catalysed by short-chain-enoyl-CoA hydratase: FLA_5038.
* 5-Phosphoribosylamine <=> 5'-Phosphoribosylglycinamide. ATP + 5-Phosphoribosylamine + Glycine <=> ADP + Orthophosphate + 5'-Phosphoribosylglycinamide (R04144, EC 6.3.4.13). Catalysed by phosphoribosylamine---glycine ligase: FLA_5319.
* 5'-Phosphoribosylglycinamide <=> 5'-Phosphoribosyl-N-formylglycinamide. 10-Formyltetrahydrofolate + 5'-Phosphoribosylglycinamide <=> Tetrahydrofolate + 5'-Phosphoribosyl-N-formylglycinamide (R04325, EC 2.1.2.2). Catalysed by phosphoribosylglycinamide formyltransferase 1: FLA_5832.
* 5'-Phosphoribosyl-N-formylglycinamide <=> 2-(Formamido)-N1-(5'-phosphoribosyl)acetamidine. ATP + 5'-Phosphoribosyl-N-formylglycinamide + L-Glutamine + H2O <=> ADP + Orthophosphate + 2-(Formamido)-N1-(5'-phosphoribosyl)acetamidine + L-Glutamate (R04463, EC 6.3.5.3). Catalysed by phosphoribosylformylglycinamidine synthase: FLA_3518.
* 2-(Formamido)-N1-(5'-phosphoribosyl)acetamidine <=> Aminoimidazole ribotide. ATP + 2-(Formamido)-N1-(5'-phosphoribosyl)acetamidine <=> ADP + Orthophosphate + Aminoimidazole ribotide (R04208, EC 6.3.3.1). Catalysed by phosphoribosylformylglycinamidine cyclo-ligase: FLA_1691.
* Aminoimidazole ribotide <=> 5-Carboxyamino-1-(5-phospho-D-ribosyl)imidazole. ATP + Aminoimidazole ribotide + HCO3- <=> ADP + Orthophosphate + 5-Carboxyamino-1-(5-phospho-D-ribosyl)imidazole (R07404, EC 6.3.4.18). Catalysed by 5-(carboxyamino)imidazole ribonucleotide synthase: FLA_4257.
* 5-Carboxyamino-1-(5-phospho-D-ribosyl)imidazole <=> 1-(5-Phospho-D-ribosyl)-5-amino-4-imidazolecarboxylate (R07405, EC 5.4.99.18). Catalysed by 5-(carboxyamino)imidazole ribonucleotide mutase: FLA_4258.
* 1-(5-Phospho-D-ribosyl)-5-amino-4-imidazolecarboxylate <=> 1-(5'-Phosphoribosyl)-5-amino-4-(N-succinocarboxamide)-imidazole. ATP + 1-(5-Phospho-D-ribosyl)-5-amino-4-imidazolecarboxylate + L-Aspartate <=> ADP + Orthophosphate + 1-(5'-Phosphoribosyl)-5-amino-4-(N-succinocarboxamide)-imidazole (R04591, EC 6.3.2.6). Catalysed by phosphoribosylaminoimidazole-succinocarboxamide synthase: FLA_4228.
* 1-(5'-Phosphoribosyl)-5-amino-4-(N-succinocarboxamide)-imidazole <=> 1-(5'-Phosphoribosyl)-5-amino-4-imidazolecarboxamide. 1-(5'-Phosphoribosyl)-5-amino-4-(N-succinocarboxamide)-imidazole <=> Fumarate + 1-(5'-Phosphoribosyl)-5-amino-4-imidazolecarboxamide (R04559, EC 4.3.2.2). Catalysed by adenylosuccinate lyase: FLA_3220.
* 1-(5'-Phosphoribosyl)-5-amino-4-imidazolecarboxamide <=> 1-(5'-Phosphoribosyl)-5-formamido-4-imidazolecarboxamide. 10-Formyltetrahydrofolate + 1-(5'-Phosphoribosyl)-5-amino-4-imidazolecarboxamide <=> Tetrahydrofolate + 1-(5'-Phosphoribosyl)-5-formamido-4-imidazolecarboxamide (R04560, EC 2.1.2.3). Catalysed by phosphoribosylaminoimidazolecarboxamide formyltransferase / IMP cyclohydrolase: FLA_5376.
* 2-Octaprenyl-6-methoxy-1,4-benzoquinone <=> 2-Octaprenyl-3-methyl-6-methoxy-1,4-benzoquinone. 2-Octaprenyl-6-methoxy-1,4-benzoquinone + S-Adenosyl-L-methionine <=> 2-Octaprenyl-3-methyl-6-methoxy-1,4-benzoquinone + S-Adenosyl-L-homocysteine (R04990). Catalysed by demethylmenaquinone methyltransferase / 2-methoxy-6-polyprenyl-1,4-benzoquinol methylase: FLA_6381.
* Very-long-chain (3R)-3-hydroxyacyl-CoA <=> Very-long-chain 3-oxoacyl-CoA. Very-long-chain (3R)-3-hydroxyacyl-CoA + NADP+ <=> Very-long-chain 3-oxoacyl-CoA + NADPH + H+ (R10826, EC 1.1.1.330). Catalysed by 17beta-estradiol 17-dehydrogenase / very-long-chain 3-oxoacyl-CoA reductase: FLA_0019.
* D-Fructose <=> D-Fructose 6-phosphate. ATP + D-Fructose <=> ADP + D-Fructose 6-phosphate (R00760, EC 2.7.1.4). Catalysed by fructokinase: FLA_3086.
* Sucrose <=> D-Fructose. Sucrose + H2O <=> D-Fructose + D-Glucose (R00801, EC 3.2.1.20). Catalysed by alpha-glucosidase: FLA_1028, FLA_2825, FLA_3018, FLA_3682, FLA_4894, FLA_6333.
* UDP-glucose <=> alpha,alpha'-Trehalose 6-phosphate. UDP-glucose + alpha-D-Glucose 6-phosphate <=> UDP + alpha,alpha'-Trehalose 6-phosphate (R02737, EC 2.4.1.15). Catalysed by trehalose 6-phosphate synthase/phosphatase: FLA_2548.
* alpha,alpha'-Trehalose 6-phosphate <=> alpha,alpha-Trehalose. alpha,alpha'-Trehalose 6-phosphate + H2O <=> alpha,alpha-Trehalose + Orthophosphate (R02778, EC 3.1.3.12). Catalysed by trehalose 6-phosphate synthase/phosphatase: FLA_2548.
* (S)-3-Methyl-2-oxopentanoic acid + Enzyme N6-(lipoyl)lysine <=> [Dihydrolipoyllysine-residue (2-methylpropanoyl)transferase] S-(2-methylbutanoyl)dihydrolipoyllysine + CO2 (R04225, EC 1.2.4.4). Catalysed by 2-oxoisovalerate dehydrogenase E1 component: FLA_4776, FLA_5660.
* Prephytoene diphosphate <=> all-trans-Phytoene + Diphosphate (R07270, EC 2.5.1.32). Catalysed by 15-cis-phytoene synthase: FLA_3502.
* Enzyme N6-(dihydrolipoyl)lysine + NAD+ <=> Enzyme N6-(lipoyl)lysine + NADH + H+ (R07618, EC 1.8.1.4). Catalysed by dihydrolipoyl dehydrogenase: FLA_0615.

## Other genes on the map
* FLA_1611: phosphate:acyl-ACP acyltransferase PlsX [K03621; EC 2.3.1.274]
* FLA_3879: N-carbamoylputrescine amidase [K12251; EC 3.5.1.53]

## Modules complete in this genome
* Lysine biosynthesis, DAP aminotransferase pathway, aspartate => lysine (M00527)
* Valine/isoleucine biosynthesis, pyruvate => valine / 2-oxobutanoate => isoleucine (M00019)
* Cysteine biosynthesis, serine => cysteine (M00021)
* Tryptophan biosynthesis, chorismate => tryptophan (M00023)
* C10-C20 isoprenoid biosynthesis, bacteria (M00364)
* Histidine biosynthesis, PRPP => histidine (M00026)
* Threonine biosynthesis, aspartate => homoserine => threonine (M00018)
* Heme biosynthesis, plants and bacteria, glutamate => heme (M00121)
* Lycopene biosynthesis, geranylgeranyl-PP => lycopene (M00097)
* Leucine biosynthesis, 2-oxoisovalerate => 2-oxoisocaproate (M00432)
* dTDP-L-Rha biosynthesis, Glc-1P => dTDP-L-Rha (M00793)
